E. coli iJR904 (bioasp/meneco-pp): genome-scale metabolic model of an organism or community that the file does not name
File 1270.sbml in the GitHub repository bioasp/meneco-pp.

The model has 1684 reactions, 1967 metabolites and 0 genes. Metabolites by compartment: cytosol 951, periplasm 418, boundary 299, extraorganism 299.
The model file names no subsystems; reactions are grouped by the subsystem or pathway that their identifiers have in BiGG, VMH, KEGG or MetaCyc, so a group may be only a fragment of its pathway.

Subsystems (reactions, genes):
- Transport, Inner Membrane: 211, 0
- Transport, Outer Membrane Porin: 175, 0
- Glycerophospholipid metabolism: 156, 0
- Exchange/demand reaction: 132, 0
- Alternate Carbon Metabolism: 126, 0
- Cofactor and Prosthetic Group Biosynthesis: 121, 0
- Cell Envelope Biosynthesis: 109, 0
- Nucleotide Salvage Pathway: 82, 0
- Exchange and demand reactions: 81, 0
- Inorganic Ion Transport and Metabolism: 74, 0
- Lipopolysaccharide Biosynthesis / Recycling: 48, 0
- Oxidative Phosphorylation: 35, 0
- Arginine and proline metabolism: 30, 0
- Murein Recycling: 25, 0
- Transport, Outer Membrane: 24, 0
- Membrane Lipid Metabolism: 22, 0
- Glycolysis / Gluconeogenesis: 17, 0
- Purine and Pyrimidine Biosynthesis: 16, 0
- Threonine and Lysine Metabolism: 15, 0
- tRNA charging: 15, 0
- Reactions with no subsystem: 14, 0
- Valine, leucine, and isoleucine metabolism: 12, 0
- Cysteine Metabolism: 11, 0
- Methionine Metabolism: 11, 0
- Murein Biosynthesis: 11, 0
- Citric Acid Cycle: 10, 0
- Nitrogen metabolism: 9, 0
- Tyrosine, Tryptophan, and Phenylalanine Metabolism: 9, 0
- Glycine and Serine Metabolism: 9, 0
- Alanine and Aspartate Metabolism: 8, 0
- Pentose phosphate pathway: 7, 0
- Pyruvate metabolism: 6, 0
- Histidine metabolism: 6, 0
- Anaplerotic Reactions: 6, 0
- Glutamate metabolism: 5, 0
- Methylglyoxal Metabolism: 4, 0
- Transport, periplasmatic: 4, 0
- Folate Metabolism: 4, 0
- Transport: 3, 0
- Glyoxylate Metabolism: 3, 0
- Alternate Carbon: 2, 0
- Biomass and maintenance functions: 2, 0
- ROS Detoxification: 2, 0
- Respiration: 2, 0
- Glycine, serine, alanine, and threonine metabolism: 2, 0
- Glycine, serine and threonine metabolism: 1, 0
- Alternate Carbon and Nitrogen source, Amines and Polyamines Metabolism: 1, 0
- Butanoate metabolism: 1, 0
- Fatty acid oxidation: 1, 0
- Ubiquinone and other terpenoid-quinone biosynthesis: 1, 0
- Selenoamino acid metabolism: 1, 0
- Sulfur metabolism: 1, 0
- Cofactor and Prosthetic Group Metabolism: 1, 0